AGORA2 Parabacteroides merdae CL03T12C32: Phenylalanine metabolism
Organism: Parabacteroides merdae CL03T12C32
18 reactions and 24 genes.
Reactions are grouped by the subsystem they have in other AGORA2 strains.

1. 3-deoxy-D-arabino-heptulosonate 7-phosphate synthetase, EC 4.1.2.15
   D-Erythrose 4-phosphate + H2O + Phosphoenolpyruvate => 2-Dehydro-3-deoxy-D-arabino-heptonate 7-phosphate + phosphate  (cytoplasm)
   Genes: HMPREF1060_RS05920 and unknown genes

2. 3-dehydroquinate synthase, EC 4.2.3.4
   2-Dehydro-3-deoxy-D-arabino-heptonate 7-phosphate => 3-Dehydroquinate + phosphate  (cytoplasm)
   Genes: WP_005644513.1 or HMPREF1060_RS07305

3. 3-dehydroquinate dehydratase, irreversible, EC 4.2.1.10
   3-Dehydroquinate => 3-Dehydroshikimate + H2O  (cytoplasm)
   Genes: HMPREF1060_RS07610 or WP_005644600.1

4. shikimate dehydrogenase, EC 1.1.1.25
   3-Dehydroshikimate + H+ + NADPH <=> NADP+ + Shikimate  (cytoplasm)
   Genes: HMPREF1060_RS13595 or DY317_RS15415 [WP_005636216.1]

5. shikimate kinase, EC 2.7.1.71
   ATP + Shikimate => ADP + H+ + Shikimate 5-phosphate  (cytoplasm)
   Genes: 999420.3.2161_1.peg

6. 3-phosphoshikimate 1-carboxyvinyltransferase, EC 2.5.1.19
   Phosphoenolpyruvate + Shikimate 5-phosphate <=> 5-O-(1-Carboxyvinyl)-3-phosphoshikimate + phosphate  (cytoplasm)
   Genes: 999420.3.1795.peg

7. chorismate synthase, EC 4.2.3.5
   5-O-(1-Carboxyvinyl)-3-phosphoshikimate => chorismate + phosphate  (cytoplasm)
   Genes: 999420.3.2429_9.peg

8. chorismate mutase, EC 5.4.99.5
   chorismate => Prephenate  (cytoplasm)
   Genes: 999420.3.1230_10.peg

9. L-arogenate:2-oxoglutarate aminotransferase, EC 2.6.1.57
   L-Arogenate + Oxaloacetate <=> L-aspartate + Prephenate  (cytoplasm)
   Genes: 999420.3.1056_21.peg or 999420.3.1229_16_21.peg or 999420.3.1229_16_21.peg or 999420.3.2246_21.peg or 999420.3.2656_21.peg or 999420.3.3165_21.peg or 999420.3.785_20.peg

10. prephenate dehydratase, EC 4.2.1.51
   H+ + Prephenate => CO2 + H2O + keto-phenylpyruvate  (cytoplasm)
   Genes: 999420.3.1228_13.peg

11. Phenylalanine Transaminase, EC 2.6.1.1, 2.6.1.42, 2.6.1.5, 2.6.1.57, 2.6.1.58, 2.6.1.9
   2-Oxoglutarate + L-phenylalanine <=> L-glutamate + keto-phenylpyruvate  (cytoplasm)
   Genes: 999420.3.1056_21.peg or 999420.3.1229_16_21.peg or 999420.3.1229_16_21.peg or 999420.3.2246_21.peg or 999420.3.2656_21.peg or 999420.3.3165_21.peg or 999420.3.785_20.peg

12. 3,4-Dihydroxy-L-phenylalanine:2-oxoglutarate aminotransferase
   2 L-dopa + 2 2-Oxoglutarate <=> 2 3-(4-hydroxyphenyl)pyruvate + 2 L-glutamate + O2  (cytoplasm)
   Genes: WP_005648320.1

13. Phenylpyruvate decarboxylase
   H+ + keto-phenylpyruvate => CO2 + phenylacetaldehyde  (cytoplasm)
   Genes: WP_005643729.1

14. 2-hydroxy-6-ketonona-2,4-dienedioic acid hydrolase, EC 3.7.1.-
   H2O + 2-Hydroxy-6-oxonona-2,4-diene-1,9-dioate => H+ + 2-Oxopent-4-enoate + Succinate  (cytoplasm)
   Genes: HMPREF1060_RS04945

15. 2-hydroxy-6-ketononotrienedioate hydrolase, EC 3.7.1.14
   H2O + 2-hydroxy-6-ketononatrienedioate => Fumarate + H+ + 2-Oxopent-4-enoate  (cytoplasm)
   Genes: HMPREF1060_RS04945

16. phenylacrylic acid decarboxylase
   trans-4-coumarate + H+ <=> 4-Vinylphenol + CO2  (cytoplasm)
   Genes: WP_005643729.1

17. Phenol sulfate sulfohydrolase
   H2O + phenyl sulfate <=> H+ + Phenol + sulfate  (cytoplasm)
   Genes: HMPREF1060_RS13530

18. L-Phenylalanine ammonia-lyase
   L-phenylalanine <=> trans-Cinnamate + Ammonium  (cytoplasm)
   Genes: WP_005647029.1 or HMPREF1060_RS15580

Genes: 999420.3.1230_10.peg, 999420.3.2429_9.peg, HMPREF1060_RS05920, WP_005648320.1, WP_005644513.1, HMPREF1060_RS07305, HMPREF1060_RS07610, WP_005644600.1, HMPREF1060_RS04945, 999420.3.1056_21.peg, 999420.3.1229_16_21.peg, 999420.3.2246_21.peg, 999420.3.2656_21.peg, 999420.3.3165_21.peg, 999420.3.785_20.peg, WP_005643729.1, 999420.3.1228_13.peg, 999420.3.1795.peg, HMPREF1060_RS13530, WP_005647029.1, HMPREF1060_RS15580, HMPREF1060_RS13595, DY317_RS15415, 999420.3.2161_1.peg